One subsystem of iUTI89_1310 (pascalaldo/bigg_models_data), a genome-scale metabolic model of an organism or community that the file does not name: 14 reactions and 21 genes.

1. fumarate reductase, EC 1.3.99.1
   Fumarate + 2-Demethylmenaquinol 8 → Succinate + 2-Demethylmenaquinone 8  (cytosol)
   Genes: UTI89_C4751 and UTI89_C4752 and UTI89_C4753 and UTI89_C4754

2. succinyl-CoA synthetase (ADP-forming), EC 6.2.1.5
   CoA + Succinate + ATP ⇌ Succinyl-CoA + ADP + Phosphate  (cytosol)
   Genes: UTI89_C0723 and UTI89_C0724

3. fumarase, EC 4.2.1.2
   Fumarate + H2O ⇌ L-Malate  (cytosol)
   Genes: UTI89_C1800 or UTI89_C1799

4. malate dehydrogenase, EC 1.1.1.299, 1.1.1.37
   L-Malate + NAD+ ⇌ H+ + Oxaloacetate + NADH  (cytosol)
   Genes: UTI89_C3667

5. citrate synthase, EC 2.3.3.1, 2.3.3.16, 2.3.3.3
   Acetyl-CoA + Oxaloacetate + H2O → CoA + Citrate + H+  (cytosol)
   Genes: UTI89_C0715

6. aconitase (half-reaction A, Citrate hydro-lyase), EC 4.2.1.3
   Citrate ⇌ H2O + cis-Aconitate  (cytosol)
   Genes: UTI89_C0131 or UTI89_C1547

7. aconitase (half-reaction B, Isocitrate hydro-lyase), EC 4.2.1.3
   H2O + cis-Aconitate ⇌ Isocitrate  (cytosol)
   Genes: UTI89_C0131 or UTI89_C1547

8. isocitrate dehydrogenase (NADP), EC 1.1.1.42
   Isocitrate + NADP+ ⇌ CO2 + NADPH + 2-Oxoglutarate  (cytosol)
   Genes: UTI89_C1266

9. 2-Oxogluterate dehydrogenase, EC 1.2.1.52, 1.2.4.2, 1.8.1.4
   CoA + 2-Oxoglutarate + NAD+ → CO2 + Succinyl-CoA + NADH  (cytosol)
   Genes: UTI89_C0129 and UTI89_C0721 and UTI89_C0722

10. Citrate lyase, EC 4.1.3.6
   Citrate → Oxaloacetate + Acetate  (cytosol)
   Genes: (UTI89_C0618 and UTI89_C0620 and UTI89_C0621) and UTI89_C0616

11. malate oxidase, EC 1.1.5.4
   L-Malate + O2 ⇌ Hydrogen peroxide + Oxaloacetate  (cytosol)

12. Malate dehydrogenase (ubiquinone 8 as acceptor)
   Ubiquinone-8 + L-Malate → Ubiquinol-8 + Oxaloacetate  (cytosol)
   Genes: UTI89_C2490

13. Malate dehydrogenase (menaquinone 8 as acceptor)
   L-Malate + Menaquinone 8 → Menaquinol 8 + Oxaloacetate  (cytosol)
   Genes: UTI89_C2490

14. fumarate reductase
   Fumarate + Menaquinol 8 → Succinate + Menaquinone 8  (cytosol)
   Genes: UTI89_C4751 and UTI89_C4752 and UTI89_C4753 and UTI89_C4754

Genes: UTI89_C0131, UTI89_C1547, UTI89_C0129, UTI89_C0721, UTI89_C0722, UTI89_C0618, UTI89_C0620, UTI89_C0621, UTI89_C0616, UTI89_C0715, UTI89_C4751, UTI89_C4752, UTI89_C4753, UTI89_C4754, UTI89_C1800, UTI89_C1799, UTI89_C1266, UTI89_C3667, UTI89_C2490, UTI89_C0723, UTI89_C0724

Subsystem: Citric Acid Cycle